One subsystem of output_orthofinder_from_IAI1 (PaulineGHG/aucomana), a genome-scale metabolic model of an organism or community that the file does not name: 3 reactions and 2 genes.

1. isopentenyl diphosphate isomerase
   isopentenyl diphosphate <=> prenyl diphosphate  (cytosol)
   Genes: UTI89_C3274

2. geranyltranstransferase
   prenyl diphosphate + isopentenyl diphosphate => geranyl diphosphate + diphosphate  (cytosol)
   Genes: UTI89_C0444

3. geranyltranstransferase
   geranyl diphosphate + isopentenyl diphosphate => (2E,6E)-farnesyl diphosphate + diphosphate  (cytosol)
   Genes: UTI89_C0444

Genes: UTI89_C0444, UTI89_C3274

Subsystem: all-trans-farnesol biosynthesis